Cardiolipin Biosynthesis CL(18:0/18:1(9Z)/18:2(9Z,12Z)/20:4(8Z,11Z,14Z,17Z)) (SMP0084482, PW085500)

Organism: Caenorhabditis elegans
Category: Metabolite Pathway / Metabolic

Summary
Cardiolipin (CL) is an important component of the inner mitochondrial membrane where it constitutes about 20% of the total lipid composition. It is essential for the optimal function of numerous enzymes that are involved in mitochondrial energy metabolism (Wikipedia). Cardiolipin biosynthesis occurs mainly in the mitochondria, but there also exists an alternative synthesis route for CDP-diacylglycerol that takes place in the endoplasmic reticulum. This second route may supplement this pathway. All membrane-localized enzymes are coloured dark green in the image. First, dihydroxyacetone phosphate (or glycerone phosphate) from glycolysis is used by the cytosolic enzyme glycerol-3-phosphate dehydrogenase [NAD(+)] to synthesize sn-glycerol 3-phosphate. Second, the mitochondrial outer membrane enzyme glycerol-3-phosphate acyltransferase esterifies an acyl-group to the sn-1 position of sn-glycerol 3-phosphate to form 1-acyl-sn-glycerol 3-phosphate (lysophosphatidic acid or LPA). Third, the enzyme 1-acyl-sn-glycerol-3-phosphate acyltransferase converts LPA into phosphatidic acid (PA or 1,2-diacyl-sn-glycerol 3-phosphate) by esterifying an acyl-group to the sn-2 position of the glycerol backbone. PA is then transferred to the inner mitochondrial membrane to continue cardiolipin synthesis. Fourth, magnesium-dependent phosphatidate cytidylyltransferase catalyzes the conversion of PA into CDP-diacylglycerol. Fifth, CDP-diacylglycerol--glycerol-3-phosphate 3-phosphatidyltransferase synthesizes phosphatidylglycerophosphate (PGP). Sixth, phosphatidylglycerophosphatase and protein-tyrosine phosphatase dephosphorylates PGP to form phosphatidylglycerol (PG). Last, cardiolipin synthase catalyzes the synthesis of cardiolipin by transferring a phosphatidyl group from a second CDP-diacylglycerol to PG.

Reactions
1. NADH + Dihydroxyacetone phosphate + Hydrogen Ion => NAD + Glycerol 3-phosphate; enzyme: Glycerol-3-phosphate dehydrogenase [NAD(+)], cytoplasmic (gpdh-2)
2. Stearoyl-CoA + Glycerol 3-phosphate => Coenzyme A + LPA(18:0/0:0); enzyme: Probable glycerol-3-phosphate acyltransferase, mitochondrial (acl-6)
3. LPA(18:0/0:0) + Oleoyl-CoA => Coenzyme A + PA(18:0/18:1(9Z)); enzyme: Putative 1-acyl-sn-glycerol-3-phosphate acyltransferase acl-1 (acl-1)
4. Transport: PA(18:0/18:1(9Z)) [Mitochondrial Outer Membrane] => PA(18:0/18:1(9Z)) [Mitochondrial Inner Membrane]
5. Cytidine triphosphate + PA(18:0/18:1(9Z)) => CDP-DG(18:0/18:1(9Z)) + Pyrophosphate; enzyme: Phosphatidate cytidylyltransferase (cdgs-1); EC 2.7.7.41
6. CDP-DG(18:0/18:1(9Z)) + Glycerol 3-phosphate => Cytidine monophosphate + PGP(18:0/18:1(9Z)); enzyme: CDP-diacylglycerol--glycerol-3-phosphate 3-phosphatidyltransferase (pgs-1); EC 2.7.8.5
7. Water + PGP(18:0/18:1(9Z)) => PG(18:0/18:1(9Z)) + Phosphate; enzyme: Uncharacterized protein (F13D11.3)
8. PG(18:0/18:1(9Z)) + CDP-DG(18:2(9Z,12Z)/20:4(8Z,11Z,14Z,17Z)) => CL(18:0/18:1(9Z)/18:2(9Z,12Z)/20:4(8Z,11Z,14Z,17Z)) + Cytidine monophosphate; enzyme: Probable cardiolipin synthase (CMP-forming) (crls-1)

Linked pathways
Glycolysis via Dihydroxyacetone phosphate

Proteins
Probable glycerol-3-phosphate dehydrogenase 2 (gpdh-2, P34517); Probable cardiolipin synthase (CMP-forming) (crls-1, O01916); Uncharacterized protein (F13D11.3, Q19388); CDP-diacylglycerol--glycerol-3-phosphate 3-phosphatidyltransferase (pgs-1, Q9BL79); Phosphatidate cytidylyltransferase (cdgs-1, P53439); Putative 1-acyl-sn-glycerol-3-phosphate acyltransferase acl-1 (acl-1, Q93841); Probable glycerol-3-phosphate acyltransferase, mitochondrial (acl-6, Q22949)

Metabolites
CDP-DG(18:0/18:1(9Z)); CDP-DG(18:2(9Z,12Z)/20:4(8Z,11Z,14Z,17Z)); CL(18:0/18:1(9Z)/18:2(9Z,12Z)/20:4(8Z,11Z,14Z,17Z)); Coenzyme A; Cytidine monophosphate; Cytidine triphosphate; Dihydroxyacetone phosphate; Glycerol 3-phosphate; Hydrogen Ion; LPA(18:0/0:0); NAD; NADH; Oleoyl-CoA; PA(18:0/18:1(9Z)); PG(18:0/18:1(9Z)); PGP(18:0/18:1(9Z)); Phosphate; Pyrophosphate; Stearoyl-CoA; Water

References
PMID 22409430, PMID 28978773, PMID 26121959, PMID 7906398, PMID 9851916, PMID 24449268